One subsystem of Path2Models BMID000000140651, a genome-scale metabolic model of Mycoplasma crocodyli (strain ATCC 51981 / MP145): 52 reactions and 37 genes.
The model assigns no subsystems; reactions are grouped by the KEGG pathway of their KEGG reaction, so a group may be only a fragment of its pathway. Arrows are two-way because the pipeline did not curate directions.

- pyruvate + ATP <-> H(+) + ADP + phosphoenolpyruvate in the intracellular. ATP:pyruvate 2-O-phosphotransferase (EC 2.7.1.40), encoded by MCRO_0524 or MetaCyc_GI47_514_MONOMER.
- H(+) + pyruvate + GTP <-> H(+) + GDP(2-) + phosphoenolpyruvate in the intracellular. GTP:pyruvate 2-O-phosphotransferase (EC 2.7.1.40), encoded by MCRO_0524.
- thioredoxin + GDP(2-) <-> thioredoxin disulfide + H2O + dGDP in the intracellular. 2'-Deoxyguanosine 5'-diphosphate:oxidized-thioredoxin 2'-oxidoreductase (EC 1.17.4.1), encoded by MCRO_0747 or MCRO_0749 or MetaCyc_GI47_734_MONOMER.
- dGDP + ADP <-> ATP + dGMP(2-) in the intracellular. ATP:dGMP phosphotransferase (EC 2.7.4.12, 2.7.4.8), encoded by MCRO_0303.
- H(+) + dGMP(2-) + ADP <-> ATP + 2'-deoxyguanosine in the intracellular. ATP:deoxyguanosine 5'-phosphotransferase (EC 2.7.1.113, 2.7.1.74), encoded by MetaCyc_GI47_412_MONOMER or MetaCyc_GI47_413_MONOMER.
- guanine + 2-deoxy-alpha-D-ribose 1-phosphate(2-) <-> 2'-deoxyguanosine + phosphate in the intracellular. Deoxyguanosine:orthophosphate ribosyltransferase (EC 2.4.2.1, 2.4.2.4), encoded by MCRO_0242.
- pyruvate + dGTP(3-) <-> H(+) + dGDP + phosphoenolpyruvate in the intracellular. dGTP:pyruvate 2-O-phosphotransferase (EC 2.7.1.40), encoded by MCRO_0524.
- H(+) + ATP + dGDP <-> dGTP(3-) + ADP in the intracellular. ATP:dGDP phosphotransferase (EC 2.7.4.6), encoded by MCRO_0524.
- diphosphate(3-) + DNA <-> dGTP(3-) + DNA in the intracellular. Deoxyguanosine 5'-triphosphate:DNA deoxynucleotidyltransferase (DNA-directed) (EC 2.7.7.7), encoded by MCRO_0002 or MCRO_0024 or MCRO_0329 or MCRO_0554 or MCRO_0555 or MCRO_0731 or MCRO_0735.
- diphosphate(3-) + DNA <-> dATP + DNA in the intracellular. Deoxyadenosine 5'-triphosphate:DNA deoxynucleotidyltransferase (DNA-directed) (EC 2.7.7.7), encoded by MCRO_0002 or MCRO_0024 or MCRO_0329 or MCRO_0554 or MCRO_0555 or MCRO_0731 or MCRO_0735.
- pyruvate + dATP <-> H(+) + dADP + phosphoenolpyruvate in the intracellular. dATP:pyruvate 2-O-phosphotransferase (EC 2.7.1.40), encoded by MCRO_0524.
- thioredoxin + ADP <-> thioredoxin disulfide + H2O + dADP in the intracellular. 2'-Deoxyadenosine 5'-diphosphate:oxidized-thioredoxin 2'-oxidoreductase (EC 1.17.4.1), encoded by MCRO_0747 or MCRO_0749 or MetaCyc_GI47_733_MONOMER or MetaCyc_GI47_735_MONOMER.
- dADP + ADP <-> ATP + dAMP in the intracellular. ATP:dAMP phosphotransferase (EC 2.7.4.11, 2.7.4.3), encoded by MCRO_0150.
- ATP + dADP <-> dATP + ADP in the intracellular. ATP:dADP phosphotransferase (EC 2.7.4.6), encoded by MCRO_0524.
- H(+) + GMP(3-) + ATP <-> GDP(2-) + ADP in the intracellular. ATP:GMP phosphotransferase (EC 2.7.4.8), encoded by MCRO_0303 or MetaCyc_GI47_300_MONOMER.
- H(+) + GTP + ADP <-> ATP + GDP(2-) in the intracellular. ATP:GDP phosphotransferase (EC 2.7.4.6, 2.7.4.8), encoded by MCRO_0524.
- H(+) + IMP(2-) + L-aspartate(1-) + GTP <-> 2 H(+) + GDP(2-) + N(6)-(1,2-dicarboxylatoethyl)-AMP(4-) + phosphate in the intracellular. IMP:L-aspartate ligase (GDP-forming) (EC 6.3.4.4), no gene assigned.
- AMP + fumarate(2-) <-> N(6)-(1,2-dicarboxylatoethyl)-AMP(4-) in the intracellular. N6-(1,2-dicarboxyethyl)AMP AMP-lyase (fumarate-forming) (EC 4.3.2.2), no gene assigned.
- H(+) + H2O + GTP <-> H(+) + GDP(2-) + phosphate in the intracellular. GTP phosphohydrolase (EC 3.6.1.15, 3.6.1.3, 3.6.1.5, 3.6.5.-, 3.6.5.1, 3.6.5.2, 3.6.5.3, 3.6.5.4, 3.6.5.5, 3.6.5.6, 3.6.5.n1), encoded by MetaCyc_GI47_303_MONOMER.
- H(+) + AMP + 5-phosphoribosyl diphosphate <-> ATP + D-ribose 5-phosphate in the intracellular. ATP:D-ribose-5-phosphate diphosphotransferase (EC 2.7.6.1), encoded by MCRO_0011 or MetaCyc_GI47_11_MONOMER.
- alpha-D-ribose 1-phosphate(2-) <-> D-ribose 5-phosphate in the intracellular. D-Ribose 1,5-phosphomutase (EC 5.4.2.2, 5.4.2.7), encoded by MCRO_0510 or MetaCyc_GI47_500_MONOMER.
- hypoxanthine + D-ribose 5-phosphate <-> IMP(2-) + H2O in the intracellular. 5'-Inosinate phosphoribohydrolase (EC 3.2.2.12), encoded by MCRO_0221.
- hypoxanthine + 5-phosphoribosyl diphosphate <-> diphosphate(3-) + IMP(2-) in the intracellular. IMP:diphosphate phospho-D-ribosyltransferase (EC 2.4.2.8), encoded by MCRO_0221 or MetaCyc_GI47_219_MONOMER.
- inosine + phosphate <-> IMP(2-) + H2O in the intracellular. Inosine 5'-monophosphate phosphohydrolase (EC 3.1.3.1, 3.1.3.31, 3.1.3.5), encoded by MetaCyc_GI47_157_MONOMER.
- H(+) + NADH(2-) + 5'-xanthylate(2-) <-> IMP(2-) + H2O + NAD(+) in the intracellular. IMP:NAD+ oxidoreductase (EC 1.1.1.205), no gene assigned.
- ATP + A 3'-phosphopolynucleotide <-> diphosphate(3-) + A 3'-phosphopolynucleotide in the intracellular. ATP:polynucleotide adenylyltransferase (EC 2.7.7.19, 2.7.7.48, 2.7.7.6), encoded by MCRO_0156 or MCRO_0331.
- A 3'-phosphopolynucleotide + GTP <-> diphosphate(3-) + A 3'-phosphopolynucleotide in the intracellular. GTP:RNA guanylyltransferase (DNA-directed) (EC 2.7.7.48, 2.7.7.6), encoded by MCRO_0156 or MCRO_0331.
- adenine + 5-phosphoribosyl diphosphate <-> diphosphate(3-) + AMP in the intracellular. AMP:diphosphate phospho-D-ribosyltransferase (EC 2.4.2.7, 2.4.2.8), encoded by MCRO_0017 or MetaCyc_GI47_17_MONOMER.
- 9H-xanthine + 5-phosphoribosyl diphosphate <-> diphosphate(3-) + 5'-xanthylate(2-) in the intracellular. XMP:pyrophosphate phosphoribosyltransferase (EC 2.4.2.22, 2.4.2.8), encoded by MCRO_0221.
- guanine + 5-phosphoribosyl diphosphate <-> diphosphate(3-) + GMP(3-) in the intracellular. GMP:diphosphate 5-phospho-alpha-D-ribosyltransferase (EC 2.4.2.22, 2.4.2.7, 2.4.2.8), encoded by MCRO_0221 or MCRO_0017 or MetaCyc_GI47_219_MONOMER.
- H2O + 5'-xanthylate(2-) + ATP + L-glutamine zwitterion <-> 2 H(+) + diphosphate(3-) + GMP(3-) + AMP + L-glutamate in the intracellular. Xanthosine-5'-phosphate:L-glutamine amido-ligase (AMP-forming) (EC 6.3.4.1, 6.3.5.2), no gene assigned.
- 2 H(+) + diphosphate(3-) + GMP(3-) + AMP <-> NH4(+) + 5'-xanthylate(2-) + ATP in the intracellular. Xanthosine-5'-phosphate:ammonia ligase (AMP-forming) (EC 6.3.4.1, 6.3.5.2), no gene assigned.
- 2 H(+) + carbamoyl phosphate(2-) + ADP <-> CO(2) + NH4(+) + ATP in the intracellular. ATP:carbamate phosphotransferase (EC 2.7.2.2), encoded by MCRO_0625 or MetaCyc_GI47_613_MONOMER.
- H(+) + H2O + 2'-deoxyadenosine <-> NH4(+) + 2'-deoxyinosine in the intracellular. Deoxyadenosine aminohydrolase (EC 3.5.4.17, 3.5.4.4), no gene assigned.
- hypoxanthine + 2-deoxy-alpha-D-ribose 1-phosphate(2-) <-> phosphate + 2'-deoxyinosine in the intracellular. Deoxyinosine:orthophosphate ribosyltransferase (EC 2.4.2.1, 2.4.2.4), encoded by MCRO_0242.
- H(+) + H2O + guanine <-> NH4(+) + 9H-xanthine in the intracellular. Guanine aminohydrolase (EC 3.5.4.3), no gene assigned.
- H(+) + H2O + adenosine <-> NH4(+) + inosine in the intracellular. Adenosine aminohydrolase (EC 3.5.4.4), no gene assigned.
- hypoxanthine + alpha-D-ribose 1-phosphate(2-) <-> inosine + phosphate in the intracellular. inosine:phosphate alpha-D-ribosyltransferase (EC 2.4.2.1, 2.4.2.15, 2.4.2.44), encoded by MCRO_0242.
- 9H-xanthine + alpha-D-ribose 1-phosphate(2-) <-> xanthosine + phosphate in the intracellular. Xanthosine:orthophosphate ribosyltransferase (EC 2.4.2.-, 2.4.2.1), encoded by MCRO_0242 or MetaCyc_GI47_240_MONOMER.
- H2O + 5'-xanthylate(2-) <-> xanthosine + phosphate in the intracellular. Xanthosine 5'-phosphate phosphohydrolase (EC 3.1.3.5), encoded by MetaCyc_GI47_157_MONOMER.
- guanosine + phosphate <-> GMP(3-) + H2O in the intracellular. Guanosine 5'-monophosphate phosphohydrolase (EC 3.1.3.1, 3.1.3.2, 3.1.3.25, 3.1.3.31, 3.1.3.5, 3.1.3.6, 3.6.1.11), encoded by MetaCyc_GI47_157_MONOMER.
- 5-phosphoribosyl diphosphate + 5-amino-4-imidazolecarboxyamide <-> diphosphate(3-) + 5-amino-1-(5-phospho-D-ribosyl)imidazole-4-carboxamide(2-) in the intracellular. 1-(5'-Phosphoribosyl)-5-amino-4-imidazolecarboxamide:pyrophosphate phosphoribosyltransferase (EC 2.4.2.7), encoded by MCRO_0017.
- AMP + ATP <-> 2 ADP in the intracellular. ATP:AMP phosphotransferase (EC 2.7.4.3), encoded by MCRO_0150 or MetaCyc_GI47_149_MONOMER.
- adenosine + phosphate <-> adenine + alpha-D-ribose 1-phosphate(2-) in the intracellular. Adenosine:phosphate alpha-D-ribosyltransferase (EC 2.4.2.1, 2.4.2.28), encoded by MCRO_0242.
- adenine + 2-deoxy-alpha-D-ribose 1-phosphate(2-) <-> 2'-deoxyadenosine + phosphate in the intracellular. Deoxyadenosine:orthophosphate ribosyltransferase (EC 2.4.2.1, 2.4.2.4), encoded by MCRO_0242.
- H2O + adenosine <-> adenine + beta-D-ribose in the intracellular. Adenosine ribohydrolase (EC 3.2.2.1, 3.2.2.7, 3.2.2.8), encoded by MCRO_0242.
- guanine + alpha-D-ribose 1-phosphate(2-) <-> guanosine + phosphate in the intracellular. guanosine:phosphate alpha-D-ribosyltransferase (EC 2.4.2.1, 2.4.2.15), encoded by MCRO_0242 or MetaCyc_GI47_240_MONOMER.
- ATP + ADP <-> ATP + ADP in the intracellular. ATP:ADP phosphatransferase (EC 2.4.2.12, 2.7.4.6, 3.6.4.10), encoded by MCRO_0524.
- H2O + ATP <-> H(+) + ADP + phosphate in the intracellular. ATP phosphohydrolase (EC 3.6.3.6), encoded by MetaCyc_GI47_547_MONOMER.
- adenosine + phosphate <-> AMP + H2O in the intracellular. Adenosine 5'-monophosphate phosphohydrolase (EC 3.1.3.1, 3.1.3.2, 3.1.3.31, 3.1.3.5, 3.1.3.6, 3.6.1.11, 3.6.1.5, 3.6.1.9), encoded by MetaCyc_GI47_157_MONOMER.
- oxalurate + phosphate <-> carbamoyl phosphate(2-) + oxamate in the intracellular. Carbamoyl-phosphate:oxamate carbamoyltransferase (EC 2.1.3.5), no gene assigned.
- H(+) + oxalurate + NADPH <-> (-)-ureidoglycolate + NADP(+) in the intracellular. (S)-Ureidoglycolate:NADP+ oxidoreductase (EC 1.1.1.154), no gene assigned.

Subsystem: Purine metabolism